preQ0 biosynthesis in an organism or community that the file does not name
Subsystem of GCA_030284685.1 (dienerlab/2026_strain_course), a genome-scale metabolic model of an organism or community that the file does not name. It holds 5 reactions and 1 gene.

1. GTP 7,8-8,9-dihydrolase, EC 3.5.4.16
   H2O + GTP → 2 H+ + Formate + 7,8-Dihydroneopterin 3'-triphosphate  (cytosol)
   Genes: JASUZV010000002_1_69

2. formamidopyrimidine nucleoside triphosphate amidohydrolase, EC 3.5.4.16
   H2O + Formamidopyrimidine nucleoside triphosphate ⇌ H+ + Formate + 2,5-Diaminopyrimidine nucleoside triphosphate  (cytosol)
   Genes: JASUZV010000002_1_69

3. 2,5-Diaminopyrimidine nucleoside triphosphate mutase, EC 3.5.4.16
   2,5-Diaminopyrimidine nucleoside triphosphate ⇌ 2,5-Diamino-6-(5'-triphosphoryl-3',4'-trihydroxy-2'-oxopentyl)- amino-4-oxopyrimidine  (cytosol)
   Genes: JASUZV010000002_1_69

4. 2-Amino-4-hydroxy-6-(erythro-1,2,3-trihydroxypropyl) dihydropteridine triphosphate hydrolase, EC 3.5.4.16
   2,5-Diamino-6-(5'-triphosphoryl-3',4'-trihydroxy-2'-oxopentyl)- amino-4-oxopyrimidine → H2O + 7,8-Dihydroneopterin 3'-triphosphate  (cytosol)
   Genes: JASUZV010000002_1_69

5. GTP 8,9-hydrolase, EC 3.5.4.16
   H2O + GTP → H+ + Formamidopyrimidine nucleoside triphosphate  (cytosol)
   Genes: JASUZV010000002_1_69